RNA polymerase - Enterobacter hormaechei CAV1176
KEGG pathway ehm03020
Organism: Enterobacter hormaechei CAV1176 (Prokaryotes > Bacteria > Enterobacteria > Enterobacter)
The steps and any description are KEGG's general ones. This genome's genes are matched to them by orthology.
Class: Genetic Information Processing > Transcription

## Genes
- rpoB (AB284_24135): DNA-directed RNA polymerase subunit beta [K03043; EC 2.7.7.6]
- AB284_24130: DNA-directed RNA polymerase subunit beta' [K03046; EC 2.7.7.6]
- AB284_04290: DNA-directed RNA polymerase subunit alpha [K03040; EC 2.7.7.6]
- rpoZ (AB284_01540): DNA-directed RNA polymerase subunit omega [K03060; EC 2.7.7.6]
